Oxidative Phosphorylation in an organism or community that the file does not name
Subsystem of model (lasillje/MSC-Thermo), a genome-scale metabolic model of an organism or community that the file does not name. It holds 20 reactions.
The model file names no subsystems; reactions are grouped by the subsystem or pathway that their identifiers have in BiGG, VMH, KEGG or MetaCyc, so a group may be only a fragment of its pathway.

1. Glycerol-3-phosphate dehydrogenase (ubiquinone-8)
   Glycerol 3-phosphate + Ubiquinone-8 => Dihydroxyacetone phosphate + Ubiquinol-8  (cytosol)

2. Glycerol-3-phosphate dehydrogenase (menaquinone-8)
   Glycerol 3-phosphate + Menaquinone 8 <=> Dihydroxyacetone phosphate + Menaquinol 8  (cytosol)

3. Glycerol-3-phosphate dehydrogenase (demethylmenaquinone-8), EC 1.1.99.5
   2-Demethylmenaquinone 8 + Glycerol 3-phosphate <=> 2-Demethylmenaquinol 8 + Dihydroxyacetone phosphate + 0.108272 H+  (cytosol)

4. NADH dehydrogenase (demethylmenaquinone-8 & 0 protons)
   2-Demethylmenaquinone 8 + NADH + 0.891728 H+ <=> 2-Demethylmenaquinol 8 + NAD+  (cytosol)

5. Hydrogenase (Demethylmenaquinone-8: 2 protons), EC 1.18.99.1
   2-Demethylmenaquinone 8 [cytosol] + Hydrogen [extracellular space] + 1.89173 H+ [cytosol] + 2 charge [cytosol] <=> 2-Demethylmenaquinol 8 [cytosol] + 2 H+ [extracellular space] + 2 charge [extracellular space]

6. NADH dehydrogenase (demethylmenaquinone-8 & 2.8 protons), EC 1.6.5.3
   2-Demethylmenaquinone 8 [cytosol] + NADH [cytosol] + 2.39173 H+ [cytosol] + 1.5 charge [cytosol] <=> 2-Demethylmenaquinol 8 [cytosol] + NAD+ [cytosol] + 1.5 H+ [extracellular space] + 1.5 charge [extracellular space]

7. ATP synthase (four protons for one ATP), EC 3.6.3.14
   ADP C10H12N5O10P2 [cytosol] + Phosphate [cytosol] + 4 H+ [extracellular space] + 4 charge [extracellular space] => ATP C10H12N5O13P3 [cytosol] + H2O [cytosol] + 3 H+ [cytosol] + 4 charge [cytosol]

8. Cytochrome oxidase bd (ubiquinol-8: 2 protons)
   0.5 O2 [cytosol] + Ubiquinol-8 [cytosol] + 2 H+ [cytosol] + 2 charge [cytosol] => H2O [cytosol] + Ubiquinone-8 [cytosol] + 2 H+ [extracellular space] + 2 charge [extracellular space]

9. Cytochrome oxidase bo3 (ubiquinol-8: 2.5 protons)
   0.5 O2 [cytosol] + Ubiquinol-8 [cytosol] + 4 H+ [cytosol] + 4 charge [cytosol] <=> H2O [cytosol] + Ubiquinone-8 [cytosol] + 4 H+ [extracellular space] + 4 charge [extracellular space]

10. Formate Dehydrogenase (menaquinone-8: 2 protons), EC 1.2.2.1
   Formate [extracellular space] + Menaquinone 8 [cytosol] + H2O [extracellular space] + 2 H+ [cytosol] + 2 charge [cytosol] <=> co2tot [extracellular space] + Menaquinol 8 [cytosol] + 2 H+ [extracellular space] + 2 charge [extracellular space]

11. NADH dehydrogenase (menaquinone-8 & 2 protons), EC 1.6.5.3
   Menaquinone 8 [cytosol] + NADH [cytosol] + 2.5 H+ [cytosol] + 1.5 charge [cytosol] <=> Menaquinol 8 [cytosol] + NAD+ [cytosol] + 1.5 H+ [extracellular space] + 1.5 charge [extracellular space]

12. Nitrate reductase (Ubiquinol-8)
   H2O [cytosol] + Nitrite [cytosol] + Ubiquinone-8 [cytosol] + 2 H+ [extracellular space] + 2 charge [extracellular space] => Nitrate [cytosol] + Ubiquinol-8 [cytosol] + 3 H+ [cytosol] + 2 charge [cytosol]

13. Formate dehydrogenase (quinone-8: 2 protons), EC 1.2.2.1
   Formate [extracellular space] + Ubiquinone-8 [cytosol] + H2O [extracellular space] + 2 H+ [cytosol] + 2 charge [cytosol] => co2tot [extracellular space] + Ubiquinol-8 [cytosol] + 2 H+ [extracellular space] + 2 charge [extracellular space]

14. NAD(P) transhydrogenase, EC 1.6.1.1
   NADH [cytosol] + NADP+ [cytosol] + H+ [extracellular space] + charge [extracellular space] <=> NAD+ [cytosol] + NADPH [cytosol] + H+ [cytosol] + charge [cytosol]

15. Hydrogenase (ubiquinone-8: 2 protons)
   Hydrogen [extracellular space] + Ubiquinone-8 [cytosol] + 2 H+ [cytosol] + 2 charge [cytosol] => Ubiquinol-8 [cytosol] + 2 H+ [extracellular space] + 2 charge [extracellular space]

16. Nitrate reductase (Menaquinol-8)
   Menaquinol 8 [cytosol] + Nitrate [cytosol] + 3 H+ [cytosol] + 2 charge [cytosol] => H2O [cytosol] + Menaquinone 8 [cytosol] + Nitrite [cytosol] + 2 H+ [extracellular space] + 2 charge [extracellular space]

17. NADH dehydrogenase (menaquinone-8 & 0 protons)
   Menaquinone 8 + NADH + H+ <=> Menaquinol 8 + NAD+  (cytosol)

18. NADH dehydrogenase (ubiquinone-8 )
   NADH + Ubiquinone-8 + H+ => NAD+ + Ubiquinol-8  (cytosol)

19. Pyruvate oxidase
   2 H2O + Pyruvate + Ubiquinone-8 <=> Acetate + co2tot + Ubiquinol-8 + H+  (cytosol)

20. Thioredoxin reductase (NADPH), EC 1.6.4.5, 1.8.1.9
   NADPH + Oxidized thioredoxin + 1.43719 H+ <=> NADP+ + Reduced thioredoxin  (cytosol)